Cardiolipin Biosynthesis CL(16:0/20:3(11Z,14Z,17Z)/16:1(9Z)/16:0) (SMP0207212)

Organism: Homo sapiens
Category: Metabolite Pathway / Metabolic

Description:
Cardiolipin (CL) is an important component of the inner mitochondrial membrane where it constitutes about 20% of the total lipid composition. It is essential for the optimal function of numerous enzymes that are involved in mitochondrial energy metabolism (Wikipedia). Cardiolipin biosynthesis occurs mainly in the mitochondria, but there also exists an alternative synthesis route for CDP-diacylglycerol that takes place in the endoplasmic reticulum. This second route may supplement this pathway. All membrane-localized enzymes are coloured dark green in the image. First, dihydroxyacetone phosphate (or glycerone phosphate) from glycolysis is used by the cytosolic enzyme glycerol-3-phosphate dehydrogenase [NAD(+)] to synthesize sn-glycerol 3-phosphate. Second, the mitochondrial outer membrane enzyme glycerol-3-phosphate acyltransferase esterifies an acyl-group to the sn-1 position of sn-glycerol 3-phosphate to form 1-acyl-sn-glycerol 3-phosphate (lysophosphatidic acid or LPA). Third, the enzyme 1-acyl-sn-glycerol-3-phosphate acyltransferase converts LPA into phosphatidic acid (PA or 1,2-diacyl-sn-glycerol 3-phosphate) by esterifying an acyl-group to the sn-2 position of the glycerol backbone. PA is then transferred to the inner mitochondrial membrane to continue cardiolipin synthesis. Fourth, magnesium-dependent phosphatidate cytidylyltransferase catalyzes the conversion of PA into CDP-diacylglycerol. Fifth, CDP-diacylglycerol--glycerol-3-phosphate 3-phosphatidyltransferase synthesizes phosphatidylglycerophosphate (PGP). Sixth, phosphatidylglycerophosphatase and protein-tyrosine phosphatase dephosphorylates PGP to form phosphatidylglycerol (PG). Last, cardiolipin synthase catalyzes the synthesis of cardiolipin by transferring a phosphatidyl group from a second CDP-diacylglycerol to PG. It requires a divalent metal cation cofactor.

Reactions among these elements:
1. Dihydroxyacetone phosphate + NADH => Glycerol 3-phosphate + NAD; enzyme: Glycerol-3-phosphate dehydrogenase [NAD(+)], cytoplasmic (GPD1)

Proteins:
Glycerol-3-phosphate dehydrogenase [NAD(+)], cytoplasmic (GPD1, P21695); 1-Acyl-sn-glycerol-3-phosphate acyltransferase epsilon (AGPAT5, Q9NUQ2); Phosphatidate cytidylyltransferase 2 (CDS2, O95674); CDP-diacylglycerol--glycerol-3-phosphate 3-phosphatidyltransferase, mitochondrial (PGS1, Q32NB8); Phosphatidylglycerophosphatase and protein-tyrosine phosphatase 1 (PTPMT1, Q8WUK0); Cardiolipin synthase (CRLS1, Q9UJA2); Glycerol-3-phosphate acyltransferase

Genes in the diagram:
GPAM

Metabolites:
CDP-DG(16:1(9Z)/16:0); Coenzyme A; Cytidine monophosphate; Cytidine triphosphate; Dihydroxyacetone phosphate; Eicosatrienoyl-CoA; Glycerol 3-phosphate; Hydrogen Ion; LysoPA(16:0/0:0); NAD; NADH; PG(16:0/16:0); Phosphate; Pyrophosphate; Water

References:
PMID 16678169, PMID 21173190, PMID 22409430, PMID 16460752, PMID 24549054, PMID 7772607, PMID 14702039, PMID 17974005